A KEGG organism pathway
Organism: Salmonella enterica subsp. enterica serovar Paratyphi A ATCC9150 (Prokaryotes > Bacteria > Enterobacteria > Salmonella)
The steps and any description are KEGG's general ones. This genome's genes are matched to them by orthology.

[Reaction sequence 1]
Step 1: L-Glutamine => Carbamoyl phosphate. 2 ATP + L-Glutamine + HCO3- + H2O <=> 2 ADP + Orthophosphate + L-Glutamate + Carbamoyl phosphate (R00575, EC 6.3.5.5). Catalysed by carbamoyl-phosphate synthase large subunit: carB (SPA0068); carbamoyl-phosphate synthase small subunit: carA (SPA0067).
Step 2: Carbamoyl phosphate => N-Carbamoyl-L-aspartate. Carbamoyl phosphate + L-Aspartate <=> Orthophosphate + N-Carbamoyl-L-aspartate (R01397, EC 2.1.3.2). Catalysed by aspartate carbamoyltransferase catalytic subunit: pyrB (SPA4261); aspartate carbamoyltransferase regulatory subunit: pyrI (SPA4260).
Step 3: N-Carbamoyl-L-aspartate <=> (S)-Dihydroorotate. (S)-Dihydroorotate + H2O <=> N-Carbamoyl-L-aspartate (R01993, EC 3.5.2.3). Catalysed by dihydroorotase: pyrC (SPA1688), SPA4245.
Step 4: (S)-Dihydroorotate <=> Orotate. (S)-Dihydroorotate + Quinone <=> Orotate + Hydroquinone (R01868, EC 1.3.5.2). Catalysed by dihydroorotate dehydrogenase: pyrD (SPA1792).
Step 5: Orotate + 5-Phospho-alpha-D-ribose 1-diphosphate <=> Orotidine 5'-phosphate. Orotidine 5'-phosphate + Diphosphate <=> Orotate + 5-Phospho-alpha-D-ribose 1-diphosphate (R01870, EC 2.4.2.10). Catalysed by orotate phosphoribosyltransferase: pyrE (SPA3585).
Step 6: Orotidine 5'-phosphate => UMP. Orotidine 5'-phosphate <=> UMP + CO2 (R00965, EC 4.1.1.23). Catalysed by orotidine-5'-phosphate decarboxylase: pyrF (SPA1169).

[Reaction sequence 2]
Step 1: UDP => dUDP. dUDP + Thioredoxin disulfide + H2O <=> Thioredoxin + UDP (R02018, EC 1.17.4.1). Catalysed by ribonucleoside-diphosphate reductase alpha chain: nrdA (SPA0587), nrdE (SPA2665); ribonucleoside-diphosphate reductase beta chain: nrdB (SPA0586).
Step 2: dUDP <=> dUTP. ATP + dUDP <=> ADP + dUTP (R02331, EC 2.7.4.6). Catalysed by nucleoside-diphosphate kinase: ndk (SPA0341).
Step 3: dUTP => dUMP. dUTP + H2O <=> dUMP + Diphosphate (R02100, EC 3.6.1.23). Catalysed by dUTP diphosphatase: dut (SPA3583).
Step 4: dUMP => dTMP. dUMP + 5,10-Methylenetetrahydrofolate <=> Dihydrofolate + dTMP (R02101, EC 2.1.1.45). Catalysed by thymidylate synthase: thyA (SPA2866).
Step 5: dTMP => dTDP. ATP + dTMP <=> ADP + dTDP (R02094, EC 2.7.4.9). Catalysed by dTMP kinase: tmk (SPA1651).
Step 6: dTDP <=> dTTP. ATP + dTDP <=> ADP + dTTP (R02093, EC 2.7.4.6). Catalysed by nucleoside-diphosphate kinase: ndk.

[Reaction sequence 3]
Step 1: UMP <=> UDP. ATP + UMP <=> ADP + UDP (R00158, EC 2.7.4.22). Catalysed by uridylate kinase: pyrH (SPA0225).
Step 2: UDP <=> UTP. ATP + UDP <=> ADP + UTP (R00156, EC 2.7.4.6). Catalysed by nucleoside-diphosphate kinase: ndk.
Step 3: UTP => CTP. ATP + UTP + Ammonia <=> ADP + Orthophosphate + CTP (R00571, EC 6.3.4.2). Catalysed by CTP synthase: pyrG (SPA2810). Alternatively: ATP + UTP + L-Glutamine + H2O <=> ADP + Orthophosphate + CTP + L-Glutamate (R00573, EC 6.3.4.2). Catalysed by CTP synthase: pyrG.
Step 4: CTP <=> CDP. ATP + CDP <=> ADP + CTP (R00570, EC 2.7.4.6). Catalysed by nucleoside-diphosphate kinase: ndk.

[Reaction sequence 4]
Step 1: ADP => dADP. dADP + Thioredoxin disulfide + H2O <=> Thioredoxin + ADP (R02017, EC 1.17.4.1). Catalysed by ribonucleoside-diphosphate reductase alpha chain: nrdA, nrdE; ribonucleoside-diphosphate reductase beta chain: nrdB.
Step 2: dADP => dATP. ATP + dADP <=> ADP + dATP (R01137, EC 2.7.4.6). Catalysed by nucleoside-diphosphate kinase: ndk.
Step 3: New starting compound: GDP => dGDP. dGDP + Thioredoxin disulfide + H2O <=> GDP + Thioredoxin (R02019, EC 1.17.4.1). Catalysed by ribonucleoside-diphosphate reductase alpha chain: nrdA, nrdE; ribonucleoside-diphosphate reductase beta chain: nrdB.
Step 4: dGDP => dGTP. ATP + dGDP <=> ADP + dGTP (R01857, EC 2.7.4.6). Catalysed by nucleoside-diphosphate kinase: ndk.
Step 5: New starting compound: CDP => dCDP. dCDP + Thioredoxin disulfide + H2O <=> Thioredoxin + CDP (R02024, EC 1.17.4.1). Catalysed by ribonucleoside-diphosphate reductase alpha chain: nrdA, nrdE; ribonucleoside-diphosphate reductase beta chain: nrdB.
Step 6: dCDP <=> dCTP. ATP + dCDP <=> ADP + dCTP (R02326, EC 2.7.4.6). Catalysed by nucleoside-diphosphate kinase: ndk.
Step 7: New starting compound: UDP => dUDP. Reaction R02018 (nrdA, nrdE, nrdB), as in step 1 of reaction sequence 2.
Step 8: dUDP <=> dUTP. Reaction R02331 (ndk), as in step 2 of reaction sequence 2.

[Further reactions]
* Uracil <=> 5,6-Dihydrouracil. 5,6-Dihydrouracil + NAD+ <=> Uracil + NADH + H+ (R00977, EC 1.3.1.1). Catalysed by dihydropyrimidine dehydrogenase (NAD+) subunit PreT: SPA0665; dihydropyrimidine dehydrogenase (NAD+) subunit PreA: yeiA (SPA0664).
* Thymine <=> (R)-5,6-Dihydrothymine. (R)-5,6-Dihydrothymine + NAD+ <=> Thymine + NADH + H+ (R11026, EC 1.3.1.1). Catalysed by dihydropyrimidine dehydrogenase (NAD+) subunit PreT: SPA0665; dihydropyrimidine dehydrogenase (NAD+) subunit PreA: yeiA.
* 3-Oxopropanoate => 3-Hydroxypropanoate. 3-Hydroxypropanoate + NADP+ <=> 3-Oxopropanoate + NADPH + H+ (R09289, EC 1.1.1.-). Catalysed by 3-hydroxy acid dehydrogenase / malonic semialdehyde reductase: ydfG (SPA1344).
* Uracil => UMP. UMP + Diphosphate <=> Uracil + 5-Phospho-alpha-D-ribose 1-diphosphate (R00966, EC 2.4.2.9). Catalysed by uracil phosphoribosyltransferase: upp (SPA0369).
* UMP => Uridine. UMP + H2O <=> Uridine + Orthophosphate (R00963, EC 3.1.3.5, 3.1.3.-). Catalysed by 5'-nucleotidase: nagD (SPA2060); 5'/3'-nucleotidase: surE (SPA2783); pyrimidine 5'-nucleotidase: yjjG (SPA4373); 5'-nucleotidase / UDP-sugar diphosphatase: ushA (SPA2228).
* Uridine => UMP. ATP + Uridine <=> ADP + UMP (R00964, EC 2.7.1.48). Catalysed by uridine kinase: udk (SPA0744).
* UMP => Uracil. UMP + H2O <=> Uracil + D-Ribose 5-phosphate (R12955, EC 3.2.2.10). Catalysed by pyrimidine/purine-5'-nucleotide nucleosidase: ygdH (SPA2833).
* Uridine => UMP. UTP + Uridine <=> UDP + UMP (R00967). Catalysed by uridine kinase: udk.
* Uridine => UMP. GTP + Uridine <=> GDP + UMP (R00968, EC 2.7.1.48). Catalysed by uridine kinase: udk.
* Uridine => UMP. ITP + Uridine <=> IDP + UMP (R00970). Catalysed by uridine kinase: udk.
* Uridine => Uracil. Uridine + H2O <=> Uracil + D-Ribose (R01080, EC 3.2.2.3, 3.2.2.8). Catalysed by pyrimidine-specific ribonucleoside hydrolase: ybeK (SPA2079); non-specific riboncleoside hydrolase: yaaF (SPA0052).
* Uridine <=> Uracil. Uridine + Orthophosphate <=> Uracil + alpha-D-Ribose 1-phosphate (R01876, EC 2.4.2.2, 2.4.2.3). Catalysed by uridine phosphorylase: SPA3751, udp (SPA3809); purine/pyrimidine-nucleoside phosphorylase: yaiE (SPA2332).
* Uridine => UMP. dGTP + Uridine <=> dGDP + UMP (R01880). Catalysed by uridine kinase: udk.
* Uridine => UMP. dTTP + Uridine <=> dTDP + UMP (R02097). Catalysed by uridine kinase: udk.
* Uridine => UMP. dCTP + Uridine <=> dCDP + UMP (R02327). Catalysed by uridine kinase: udk.
* Uridine => UMP. dUTP + Uridine <=> dUDP + UMP (R02332). Catalysed by uridine kinase: udk.
* dUMP => dUDP. ATP + dUMP <=> ADP + dUDP (R02098, EC 2.7.4.9). Catalysed by dTMP kinase: tmk.
* dUMP => Deoxyuridine. dUMP + H2O <=> Deoxyuridine + Orthophosphate (R02102, EC 3.1.3.5, 3.1.3.89, 3.1.3.-). Catalysed by 5'-nucleotidase: nagD; 5'/3'-nucleotidase: surE; 5'-deoxynucleotidase: SPA0532; pyrimidine 5'-nucleotidase: yjjG; 5'-nucleotidase / UDP-sugar diphosphatase: ushA.
* Deoxyuridine => dUMP. ATP + Deoxyuridine <=> ADP + dUMP (R02099, EC 2.7.1.21). Catalysed by thymidine kinase: tdk (SPA1128).
* Deoxyuridine <=> Uracil. Deoxyuridine + Orthophosphate <=> Uracil + 2-Deoxy-D-ribose 1-phosphate (R02484, EC 2.4.2.3, 2.4.2.4). Catalysed by uridine phosphorylase: SPA3751, udp; thymidine phosphorylase: deoA (SPA4382).
* dTMP => Thymidine. dTMP + H2O <=> Thymidine + Orthophosphate (R01569, EC 3.1.3.5, 3.1.3.89, 3.1.3.-). Catalysed by 5'-nucleotidase: nagD; 5'/3'-nucleotidase: surE; 5'-deoxynucleotidase: SPA0532; pyrimidine 5'-nucleotidase: yjjG; 5'-nucleotidase / UDP-sugar diphosphatase: ushA.
* Thymidine => dTMP. ATP + Thymidine <=> ADP + dTMP (R01567, EC 2.7.1.21). Catalysed by thymidine kinase: tdk.
* dTMP => Thymine. dTMP + H2O <=> Thymine + 2-Deoxy-D-ribose 1-phosphate (R12956, EC 3.2.2.10). Catalysed by pyrimidine/purine-5'-nucleotide nucleosidase: ygdH.
* Thymidine <=> Thymine + 2-Deoxy-D-ribose 1-phosphate. Thymidine + Orthophosphate <=> Thymine + 2-Deoxy-D-ribose 1-phosphate (R01570, EC 2.4.2.2, 2.4.2.4). Catalysed by thymidine phosphorylase: deoA; purine/pyrimidine-nucleoside phosphorylase: yaiE.
* dTTP => dTMP. dTTP + H2O <=> dTMP + Diphosphate (R11323, EC 3.6.1.9, 3.6.1.-). Catalysed by nucleoside triphosphate diphosphatase: mazG (SPA2811); nucleoside triphosphate pyrophosphatase: yhdE (SPA3238).
* UTP => UMP. UTP + H2O <=> UMP + Diphosphate (R00662, EC 3.6.1.9, 3.6.1.-). Catalysed by nucleoside triphosphate diphosphatase: mazG; nucleoside triphosphate pyrophosphatase: yhdE; UTP pyrophosphatase: ygjP (SPA3089).
* UTP => dUTP. UTP + Formate <=> dUTP + CO2 + H2O (R11635, EC 1.1.98.6). Catalysed by ribonucleoside-triphosphate reductase (formate): nrdD (SPA4252).
* CTP => CMP. CTP + H2O <=> CMP + Diphosphate (R00515, EC 3.6.1.65, 3.6.1.9, 3.6.1.-). Catalysed by nucleoside triphosphate diphosphatase: mazG; nucleoside triphosphate pyrophosphatase: yhdE; (d)CTP diphosphatase: SPA1543.
* CMP => Cytosine. CMP + H2O <=> Cytosine + D-Ribose 5-phosphate (R00510, EC 3.2.2.10). Catalysed by pyrimidine/purine-5'-nucleotide nucleosidase: ygdH.
* Cytosine => Uracil. Cytosine + H2O <=> Uracil + Ammonia (R00974, EC 3.5.4.1). Catalysed by cytosine/creatinine deaminase: codA (SPA3202).
* Cytosine <=> Cytidine. Cytidine + Orthophosphate <=> Cytosine + alpha-D-Ribose 1-phosphate (R02296, EC 2.4.2.2). Catalysed by purine/pyrimidine-nucleoside phosphorylase: yaiE.
* Cytidine => CMP. ATP + Cytidine <=> ADP + CMP (R00513, EC 2.7.1.48). Catalysed by uridine kinase: udk.
* CMP => Cytidine. CMP + H2O <=> Cytidine + Orthophosphate (R00511, EC 3.1.3.5, 3.1.3.-). Catalysed by 5'-nucleotidase: nagD; 5'/3'-nucleotidase: surE; pyrimidine 5'-nucleotidase: yjjG; 5'-nucleotidase / UDP-sugar diphosphatase: ushA.
* Cytidine => CMP. UTP + Cytidine <=> UDP + CMP (R00516). Catalysed by uridine kinase: udk.
* CMP <=> CDP. ATP + CMP <=> ADP + CDP (R00512, EC 2.7.4.25). Catalysed by CMP/dCMP kinase: cmk (SPA1818).
* dCTP => dCMP. dCTP + H2O <=> dCMP + Diphosphate (R01668, EC 3.6.1.65). Catalysed by (d)CTP diphosphatase: SPA1543.
* dCMP => Deoxycytidine. dCMP + H2O <=> Deoxycytidine + Orthophosphate (R01664, EC 3.1.3.5, 3.1.3.89, 3.1.3.-). Catalysed by 5'-nucleotidase: nagD; 5'/3'-nucleotidase: surE; 5'-deoxynucleotidase: SPA0532; pyrimidine 5'-nucleotidase: yjjG; 5'-nucleotidase / UDP-sugar diphosphatase: ushA.
* dCMP <=> dCDP. ATP + dCMP <=> ADP + dCDP (R01665, EC 2.7.4.25). Catalysed by CMP/dCMP kinase: cmk.
* 2'-Deoxy-5-hydroxymethylcytidine-5'-diphosphate => 2'-Deoxy-5-hydroxymethylcytidine-5'-triphosphate. 2'-Deoxy-5-hydroxymethylcytidine-5'-diphosphate + ATP <=> 2'-Deoxy-5-hydroxymethylcytidine-5'-triphosphate + ADP (R00139, EC 2.7.4.6). Catalysed by nucleoside-diphosphate kinase: ndk.
* Deoxycytidine => Deoxyuridine. Deoxycytidine + H2O <=> Deoxyuridine + Ammonia (R02485, EC 3.5.4.5). Catalysed by cytidine deaminase: cdd (SPA0668).
* dCTP => dUTP. dCTP + H2O <=> dUTP + Ammonia (R02325, EC 3.5.4.13). Catalysed by dCTP deaminase: dcd (SPA0745).
* Cytidine => CMP. GTP + Cytidine <=> GDP + CMP (R00517, EC 2.7.1.48). Catalysed by uridine kinase: udk.
* Cytidine => CMP. dATP + Cytidine <=> dADP + CMP (R01548). Catalysed by uridine kinase: udk.
* Cytidine => Uridine. Cytidine + H2O <=> Uridine + Ammonia (R01878, EC 3.5.4.5). Catalysed by cytidine deaminase: cdd.
* Cytidine => CMP. dGTP + Cytidine <=> dGDP + CMP (R02091). Catalysed by uridine kinase: udk.
* Cytidine => Cytosine. Cytidine + H2O <=> Cytosine + D-Ribose (R02137, EC 3.2.2.8). Catalysed by pyrimidine-specific ribonucleoside hydrolase: ybeK; non-specific riboncleoside hydrolase: yaaF.
* Cytidine => CMP. dCTP + Cytidine <=> dCDP + CMP (R02371). Catalysed by uridine kinase: udk.
* Cytidine => CMP. dUTP + Cytidine <=> dUDP + CMP (R02372). Catalysed by uridine kinase: udk.
* CTP => dCTP. CTP + Formate <=> dCTP + CO2 + H2O (R11636, EC 1.1.98.6). Catalysed by ribonucleoside-triphosphate reductase (formate): nrdD.
* 5-Methylcytosine => Thymine. 5-Methylcytosine + H2O <=> Thymine + Ammonia (R01411, EC 3.5.4.1). Catalysed by cytosine/creatinine deaminase: codA.
* 2',3'-Cyclic UMP => 3'-UMP. 2',3'-Cyclic UMP + H2O <=> 3'-UMP (R03538, EC 3.1.4.16). Catalysed by 2',3'-cyclic-nucleotide 2'-phosphodiesterase / 3'-nucleotidase: cpdB (SPA4222).
* 3'-UMP => Uridine. 3'-UMP + H2O <=> Uridine + Orthophosphate (R01877, EC 3.1.3.6). Catalysed by 2',3'-cyclic-nucleotide 2'-phosphodiesterase / 3'-nucleotidase: cpdB; 5'/3'-nucleotidase: surE.
* 2',3'-Cyclic CMP => 3'-CMP. 2',3'-Cyclic CMP + H2O <=> 3'-CMP (R03929, EC 3.1.4.16). Catalysed by 2',3'-cyclic-nucleotide 2'-phosphodiesterase / 3'-nucleotidase: cpdB.
* 3'-CMP => Cytidine. 3'-CMP + H2O <=> Cytidine + Orthophosphate (R02370, EC 3.1.3.6). Catalysed by 2',3'-cyclic-nucleotide 2'-phosphodiesterase / 3'-nucleotidase: cpdB; 5'/3'-nucleotidase: surE.

[Compounds on the reference map, across all species]
UDP; DNA; RNA; CMP; CTP; L-Glutamine; UTP; Urea; beta-Alanine; UMP; Uracil; CDP; 5-Phospho-alpha-D-ribose 1-diphosphate; Carbamoyl phosphate; Thymine; Thymidine; 3-Oxopropanoate; dCMP; Orotate; Uridine; (S)-Dihydroorotate; dTDP; dTMP; dUMP; Cytosine; Malonate; 5,6-Dihydrouracil; N-Carbamoyl-L-aspartate; dCTP; dTTP; dUTP; Cytidine; Deoxyuridine; 2-Deoxy-D-ribose 1-phosphate; dCDP; Barbiturate; Deoxycytidine; 3',5'-Cyclic CMP; 3-Hydroxypropanoate; Orotidine 5'-phosphate; Pseudouridine 5'-phosphate; (R)-3-Amino-2-methylpropanoate; dUDP; 3'-UMP; Carbamate; Pseudouridine; Methylmalonate; 2',3'-Cyclic CMP; 2',3'-Cyclic UMP; 5-Methylcytosine; 3-Ureidopropionate; 5-Hydroxymethyldeoxycytidylate; 5-Methylbarbiturate; 3'-CMP; P1,P4-Bis(5'-uridyl) tetraphosphate; 2'-Deoxy-5-hydroxymethylcytidine-5'-diphosphate; 2'-Deoxy-5-hydroxymethylcytidine-5'-triphosphate; 3-Oxo-3-ureidopropanoate; (Z)-3-Ureidoacrylate peracid; (Z)-3-Peroxyaminoacrylate; Aminoacrylate; Ureidoacrylate; 3-Oxo-3-ureidoisobutyrate; (R)-5,6-Dihydrothymine; (R)-3-Ureidoisobutyrate; 3',5'-Cyclic UMP

The pathway described above: Pyrimidine metabolism - Salmonella enterica subsp. enterica serovar Paratyphi A ATCC9150
KEGG pathway spt00240
Class: Metabolism > Nucleotide metabolism

[Modules complete in this genome]
* De novo pyrimidine biosynthesis, glutamine (+ PRPP) => UMP (M00051)
* Pyrimidine ribonucleotide biosynthesis, UMP => UDP/UTP,CDP/CTP (M00052)
* Deoxyribonucleotide biosynthesis, ADP/GDP/CDP/UDP => dATP/dGTP/dCTP/dUTP (M00053)
* Pyrimidine deoxyribonucleotide biosynthesis, UDP => dTTP (M00938)

[Related pathways]
* Pentose phosphate pathway; Arginine biosynthesis; Alanine, aspartate and glutamate metabolism; Valine, leucine and isoleucine degradation; beta-Alanine metabolism
